One subsystem of Geobacter sulfurreducens KN400 (jmcamza/biotech-strains-gems), a genome-scale metabolic model of Geobacter sulfurreducens KN400: 15 reactions and 31 genes.
The model file names no subsystems; reactions are grouped by the subsystem or pathway that their identifiers have in BiGG, VMH, KEGG or MetaCyc, so a group may be only a fragment of its pathway.

- 2 H+ [cytosol] + H2 [cytosol] + Ubiquinone-8 [cytosol] -> Ubiquinol-8 [cytosol] + 2 H+ [extracellular space]. Hydrogenase (ubiquinone-8: 2 protons), encoded by WP_010941447.1 and WP_010941450.1.
- 2 H+ [cytosol] + H2 [cytosol] + Ubiquinone-8 [cytosol] -> Ubiquinol-8 [cytosol] + 2 H+ [periplasm]. Hydrogenase (ubiquinone-8: 2 protons) (periplasm), encoded by (WP_010941447.1 and WP_010941450.1) or (WP_010941447.1 and WP_010941448.1 and WP_010941449.1 and WP_010941450.1).
- 2-Demethylmenaquinone 8 [cytosol] + 2 H+ [cytosol] + H2 [cytosol] -> 2-Demethylmenaquinol 8 [cytosol] + 2 H+ [extracellular space]. Hydrogenase (Demethylmenaquinone-8: 2 protons) (EC 1.18.99.1), encoded by WP_010941447.1 and WP_010941450.1.
- 2-Demethylmenaquinone 8 [cytosol] + 2 H+ [cytosol] + H2 [cytosol] -> 2-Demethylmenaquinol 8 [cytosol] + 2 H+ [periplasm]. Hydrogenase (Demethylmenaquinone-8: 2 protons) (periplasm) (EC 1.18.99.1), encoded by (WP_010941447.1 and WP_010941450.1) or (WP_010941447.1 and WP_010941448.1 and WP_010941449.1 and WP_010941450.1).
- H+ + NADH + Ubiquinone-8 -> NAD+ + Ubiquinol-8 in the cytosol. NADH dehydrogenase (ubiquinone-8 ), encoded by WP_010941161.1.
- 2-Demethylmenaquinone 8 + H+ + NADH -> 2-Demethylmenaquinol 8 + NAD+ in the cytosol. NADH dehydrogenase (demethylmenaquinone-8 & 0 protons), encoded by WP_010941161.1.
- H+ + NADPH + Ubiquinone -> NADP+ + Ubiquinol in the cytosol. QRr, encoded by WP_010943275.1.
- H+ + NADPH + Oxidized thioredoxin -> NADP+ + Reduced thioredoxin in the cytosol. Thioredoxin reductase (NADPH) (EC 1.8.1.9), encoded by WP_010941156.1 or WP_010943588.1 or WP_010944056.1 or WP_014551738.1.
- Ubiquinol-8 [cytosol] + 2 H+ [periplasm] + Thiosulfate [periplasm] -> 2 H+ [cytosol] + Ubiquinone-8 [cytosol] + Hydrogen sulfide [periplasm] + Sulfite [periplasm]. Thiosulfate Dehydrogenase ubiquinone 8  periplasm, no gene assigned.
- 2 H+ [cytosol] + Menaquinol 8 [cytosol] + 0.5 O2 [cytosol] -> H2O [cytosol] + Menaquinone 8 [cytosol] + 2 H+ [periplasm]. Cytochrome oxidase bd (menaquinol-8: 2 protons) (periplasm), encoded by WP_010941872.1 and WP_010942285.1 and WP_010942286.1 and WP_014551550.1.
- 2 H+ [cytosol] + H2 [cytosol] + Menaquinone 8 [cytosol] -> Menaquinol 8 [cytosol] + 2 H+ [periplasm]. Hydrogenase (menaquinone8: 2 protons) (periplasm), encoded by (WP_010941447.1 and WP_010941450.1) or (WP_010941447.1 and WP_010941448.1 and WP_010941449.1 and WP_010941450.1).
- Menaquinol 8 [cytosol] + 2 H+ [periplasm] + Thiosulfate [periplasm] -> 2 H+ [cytosol] + Menaquinone 8 [cytosol] + Hydrogen sulfide [periplasm] + Sulfite [periplasm]. Thiosulfate Dehydrogenase menaquinone 8  periplasm, no gene assigned.
- H+ + Menaquinone 8 + NADH -> Menaquinol 8 + NAD+ in the cytosol. NADH dehydrogenase (menaquinone-8 & 0 protons), encoded by WP_010941161.1 or WP_010941470.1.
- 4 H+ [cytosol] + Menaquinone 8 [cytosol] + NADH [cytosol] -> Menaquinol 8 [cytosol] + NAD+ [cytosol] + 3 H+ [periplasm]. NADH dehydrogenase (menaquinone-8 & 3 protons) (periplasm) (EC 1.6.5.3), encoded by WP_010941006.1 and WP_010941007.1 and WP_010941008.1 and WP_010941009.1 and WP_010941010.1 and WP_010941011.1 and WP_010941012.1 and WP_010941013.1 and WP_010941014.1 and WP_010941015.1 and WP_010941016.1 and WP_010941017.1 and WP_010941018.1 and WP_010941019.1.
- H+ + Menaquinone 8 + NADPH -> Menaquinol 8 + NADP+ in the cytosol. NADPH Quinone Reductase (Menaquinone-8), encoded by WP_010941470.1 or (WP_010941177.1 and WP_010941178.1).

Genes: WP_010941872.1, WP_010942285.1, WP_010942286.1, WP_014551550.1, WP_010941447.1, WP_010941450.1, WP_010941448.1, WP_010941449.1, WP_010941161.1, WP_010941470.1, WP_010941006.1, WP_010941007.1, WP_010941008.1, WP_010941009.1, WP_010941010.1, WP_010941011.1, WP_010941012.1, WP_010941013.1, WP_010941014.1, WP_010941015.1, WP_010941016.1, WP_010941017.1, WP_010941018.1, WP_010941019.1, WP_010941177.1, WP_010941178.1, WP_010943275.1, WP_010941156.1, WP_010943588.1, WP_010944056.1, WP_014551738.1

Subsystem: Oxidative Phosphorylation